Glutathione metabolism - Vibrio cholerae O1 IEC224
KEGG pathway vci00480
Organism: Vibrio cholerae O1 IEC224 (Prokaryotes > Bacteria > other Gammaproteobacteria > Vibrio)
The steps and any description are KEGG's general ones. This genome's genes are matched to them by orthology.
Class: Metabolism > Metabolism of other amino acids

Glutathione biosynthesis, glutamate => glutathione (module M00118, complete in this genome):
Step 1: L-Glutamate => gamma-L-Glutamyl-L-cysteine. ATP + L-Glutamate + L-Cysteine <=> ADP + Orthophosphate + gamma-L-Glutamyl-L-cysteine (R00894, EC 6.3.2.2). Catalysed by glutamate---cysteine ligase: O3Y_02620.
Step 2: gamma-L-Glutamyl-L-cysteine => Glutathione. ATP + gamma-L-Glutamyl-L-cysteine + Glycine <=> ADP + Orthophosphate + Glutathione (R00497, EC 6.3.2.3). Catalysed by glutathione synthase: O3Y_02175.

Further reactions:
5-Oxoproline => L-Glutamate. ATP + 5-Oxoproline + 2 H2O <=> ADP + Orthophosphate + L-Glutamate (R00251, EC 3.5.2.9). Catalysed by 5-oxoprolinase (ATP-hydrolysing) subunit A: O3Y_17153; 5-oxoprolinase (ATP-hydrolysing) subunit C: O3Y_17163.
NADPH + Glutathione disulfide => NADP+ + Glutathione. 2 Glutathione + NADP+ <=> Glutathione disulfide + NADPH + H+ (R00115, EC 1.8.1.7). Catalysed by glutathione reductase (NADPH): O3Y_00855.
Glutathione => Cys-Gly + L-Glutamate. Glutathione + H2O <=> Cys-Gly + L-Glutamate (R00494, EC 3.4.19.13). Catalysed by gamma-glutamyltranspeptidase / glutathione hydrolase: O3Y_00885.
Cys-Gly => Glycine + L-Cysteine. Cys-Gly + H2O <=> L-Cysteine + Glycine (R00899, EC 3.4.11.1, 3.4.11.2, 3.4.11.23, 3.4.13.-). Catalysed by leucyl aminopeptidase: O3Y_11975; aminopeptidase N: pepN (O3Y_06960); dipeptidase D: O3Y_10965; PepB aminopeptidase: O3Y_03510.
Glutathione + L-Amino acid => (5-L-Glutamyl)-L-amino acid + Cys-Gly. Glutathione + L-Amino acid <=> Cys-Gly + (5-L-Glutamyl)-L-amino acid (R01262, EC 2.3.2.2). Catalysed by gamma-glutamyltranspeptidase / glutathione hydrolase: O3Y_00885.
R-S-Glutathione => R-S-Cysteinylglycine + L-Glutamate. R-S-Glutathione + H2O <=> R-S-Cysteinylglycine + L-Glutamate (R03916, EC 2.3.2.2). Catalysed by gamma-glutamyltranspeptidase / glutathione hydrolase: O3Y_00885.
R-S-Cysteinylglycine => S-Substituted L-cysteine + Glycine. R-S-Cysteinylglycine + H2O <=> S-Substituted L-cysteine + Glycine (R04951, EC 3.4.11.1, 3.4.11.2, 3.4.11.23, 3.4.13.-). Catalysed by leucyl aminopeptidase: O3Y_11975; aminopeptidase N: pepN; dipeptidase D: O3Y_10965; PepB aminopeptidase: O3Y_03510.
Glutathione => Glutathione disulfide. 2 Glutathione + ROOH <=> Glutathione disulfide + H2O + ROH (R12578, EC 1.11.1.27). Catalysed by glutathione-dependent peroxiredoxin: O3Y_12630; glutaredoxin/glutathione-dependent peroxiredoxin: O3Y_06285.
NADP+ => NADPH. Isocitrate + NADP+ <=> 2-Oxoglutarate + CO2 + NADPH + H+ (R00267, EC 1.1.1.42). Catalysed by isocitrate dehydrogenase: O3Y_05320.
NADP+ => NADPH. 6-Phospho-D-gluconate + NADP+ <=> D-Ribulose 5-phosphate + CO2 + NADPH + H+ (R01528, EC 1.1.1.44). Catalysed by 6-phosphogluconate dehydrogenase: O3Y_17708.
NADP+ => NADPH. beta-D-Glucose 6-phosphate + NADP+ <=> D-Glucono-1,5-lactone 6-phosphate + NADPH + H+ (R02736, EC 1.1.1.363, 1.1.1.49). Catalysed by glucose-6-phosphate 1-dehydrogenase: O3Y_17698.
L-Ornithine => Putrescine. L-Ornithine <=> Putrescine + CO2 (R00670, EC 4.1.1.17). Catalysed by ornithine decarboxylase: O3Y_18463.

Modules complete in this genome:
Glutathione biosynthesis, glutamate => glutathione (M00118)
